One subsystem of Community_model_SEED_model (cshenry/fba_tools), a genome-scale metabolic model of an organism or community that the file does not name: 25 reactions and 30 genes.
The model file names no subsystems; reactions are grouped by the subsystem or pathway that their identifiers have in BiGG, VMH, KEGG or MetaCyc, so a group may be only a fragment of its pathway.

reaction | equation | compartment | EC | gene rule | PMID
5 Hydroxykynurenamine decarboxy lyase c1 | CO2 + 5-Hydroxykynurenamine ⇌ H+ + 5-Hydroxykynurenine | cytosol_1 | 4.1.1.28 | CCESR16_IDBA.bin.002.genome.CDS.2925 | -
L Kynurenine NADPH oxygen oxidoreductase 3 hydroxylating c1 | NADPH + O2 + H+ + L-Kynurenine → H2O + NADP + 3-Hydroxy-L-kynurenine | cytosol_1 | 1.14.13.9 | CCESR16_IDBA.bin.002.genome.CDS.4193 | -
3 Hydroxy L kynurenine hydrolase c1 | H2O + 3-Hydroxy-L-kynurenine → L-Alanine + H+ + 3-Hydroxyanthranilate | cytosol_1 | 3.7.1.3 | CCESR16_IDBA.bin.002.genome.CDS.4184 | -
Hydorogen-peroxide:hydrogen-peroxide oxidoreductase | 4 O2 + 2 3-Hydroxyanthranilate ⇌ 2 H2O2 + 2 H+ + 2 O2- + Cinnavalininate | cytosol_1 | 1.11.1.21, 1.11.1.6 | CCESR16_IDBA.bin.002.genome.CDS.3801 or CCESR16_IDBA.bin.002.genome.CDS.3264 or CCESR16_IDBA.bin.002.genome.CDS.3205 | -
3 Hydroxyanthranilate oxygen 3 4 oxidoreductase decyclizing c1 | O2 + 3-Hydroxyanthranilate → H+ + 2-Amino-3-carboxymuconate semialdehyde | cytosol_1 | 1.13.11.6 | CCESR16_IDBA.bin.002.genome.CDS.1166 or CCESR16_IDBA.bin.002.genome.CDS.1166 | -
rxn02989 | 2-Amino-3-carboxymuconate semialdehyde → H2O + Quinolinate | cytosol_1 | - | CCESR16_IDBA.bin.002.genome.CDS.1166 | -
L Tryptophan decarboxy lyase c1 | L-Tryptophan + H+ → CO2 + Tryptamine | cytosol_1 | 4.1.1.105, 4.1.1.28 | CCESR16_IDBA.bin.002.genome.CDS.4354 or CCESR16_IDBA.bin.002.genome.CDS.2925 | -
rxn03366 | H2O + NADP + 5-(2'-Formylethyl)-4,6-dihydroxypicolinate ⇌ NADPH + 2 H+ + 5-(2'-Carboxyethyl)-4,6-dihydroxypicolinate | cytosol_1 | 1.2.1.- | CCESR16_IDBA.bin.002.genome.CDS.1079 | -
rxn03365 | H2O + NAD + 5-(2'-Formylethyl)-4,6-dihydroxypicolinate ⇌ NADH + 2 H+ + 5-(2'-Carboxyethyl)-4,6-dihydroxypicolinate | cytosol_1 | 1.2.1.- | CCESR16_IDBA.bin.002.genome.CDS.1079 | -
3 indol 3 ylpyruvate carboxy lyase 2 indol 3 ylacetaldehyde forming c1 | H+ + Indolepyruvate → CO2 + Indoleacetaldehyde | cytosol_1 | 4.1.1.43, 4.1.1.74 | CCESR16_IDBA.bin.002.genome.CDS.4354 | -
5 Hydroxy L tryptophan decarboxy lyase c1 | H+ + 5-Hydroxy-L-tryptophan ⇌ CO2 + Serotonin | cytosol_1 | 4.1.1.28 | CCESR16_IDBA.bin.002.genome.CDS.2925 | -
Indole 3 acetamide amidohydrolase c1 | H2O + Indole-3-acetamide → NH3 + Indoleacetate | cytosol_1 | 3.5.1.4 | CCESR16_IDBA.bin.002.genome.CDS.4060 or CCESR16_IDBA.bin.002.genome.CDS.3572 | -
L tryptophan oxygen 2 3 oxidoreductase decyclizing c1 | O2 + L-Tryptophan → N-Formylkynurenine | cytosol_1 | 1.13.11.11, 1.13.11.52 | CCESR16_IDBA.bin.002.genome.CDS.4007 or CCESR16_IDBA.bin.002.genome.CDS.4007 | -
5 Hydroxykynurenamine decarboxy lyase c2 | CO2 + 5-Hydroxykynurenamine ⇌ H+ + 5-Hydroxykynurenine | cytosol_2 | 4.1.1.28 | CCESR16_IDBA.bin.001.genome.CDS.3571 | -
3 Hydroxy L kynurenine hydrolase c2 | H2O + 3-Hydroxy-L-kynurenine → L-Alanine + H+ + 3-Hydroxyanthranilate | cytosol_2 | 3.7.1.3 | CCESR16_IDBA.bin.001.genome.CDS.6051 | -
Hydorogen-peroxide:hydrogen-peroxide oxidoreductase | 4 O2 + 2 3-Hydroxyanthranilate ⇌ 2 H2O2 + 2 H+ + 2 O2- + Cinnavalininate | cytosol_2 | 1.11.1.21, 1.11.1.6 | CCESR16_IDBA.bin.001.genome.CDS.3393 or CCESR16_IDBA.bin.001.genome.CDS.3877 or CCESR16_IDBA.bin.001.genome.CDS.1046 or CCESR16_IDBA.bin.001.genome.CDS.2436 or CCESR16_IDBA.bin.001.genome.CDS.2077 or CCESR16_IDBA.bin.001.genome.CDS.3689 or CCESR16_IDBA.bin.001.genome.CDS.5095 or CCESR16_IDBA.bin.001.genome.CDS.4550 or CCESR16_IDBA.bin.001.genome.CDS.2719 | -
L Tryptophan decarboxy lyase c2 | L-Tryptophan + H+ → CO2 + Tryptamine | cytosol_2 | 4.1.1.105, 4.1.1.28 | CCESR16_IDBA.bin.001.genome.CDS.3571 | -
L tryptophan indole lyase deaminating pyruvate forming c2 | H2O + L-Tryptophan → NH3 + Pyruvate + indol | cytosol_2 | 4.1.99.1 | CCESR16_IDBA.bin.001.genome.CDS.4370 | -
rxn03366 | H2O + NADP + 5-(2'-Formylethyl)-4,6-dihydroxypicolinate ⇌ NADPH + 2 H+ + 5-(2'-Carboxyethyl)-4,6-dihydroxypicolinate | cytosol_2 | 1.2.1.- | CCESR16_IDBA.bin.001.genome.CDS.3624 | -
rxn03365 | H2O + NAD + 5-(2'-Formylethyl)-4,6-dihydroxypicolinate ⇌ NADH + 2 H+ + 5-(2'-Carboxyethyl)-4,6-dihydroxypicolinate | cytosol_2 | 1.2.1.- | CCESR16_IDBA.bin.001.genome.CDS.3624 | -
5 Hydroxy L tryptophan decarboxy lyase c2 | H+ + 5-Hydroxy-L-tryptophan ⇌ CO2 + Serotonin | cytosol_2 | 4.1.1.28 | CCESR16_IDBA.bin.001.genome.CDS.3571 | -
Indole 3 acetamide amidohydrolase c2 | H2O + Indole-3-acetamide → NH3 + Indoleacetate | cytosol_2 | 3.5.1.4 | CCESR16_IDBA.bin.001.genome.CDS.1838 or CCESR16_IDBA.bin.001.genome.CDS.2657 | -
L tryptophan oxygen 2 3 oxidoreductase decyclizing c2 | O2 + L-Tryptophan → N-Formylkynurenine | cytosol_2 | 1.13.11.11, 1.13.11.52 | (CCESR16_IDBA.bin.001.genome.CDS.6053 or CCESR16_IDBA.bin.001.genome.CDS.1116) or (CCESR16_IDBA.bin.001.genome.CDS.1116 or CCESR16_IDBA.bin.001.genome.CDS.6053) | -
N Formyl L kynurenine amidohydrolase c2 | H2O + N-Formylkynurenine ⇌ Formate + H+ + L-Kynurenine | cytosol_2 | 3.5.1.9 | CCESR16_IDBA.bin.001.genome.CDS.6050 | -
2 oxoadipate dehydrogenase complex c2 | CO2 + Glutaryl-CoA + NADH → H+ + NAD + 2-Oxoadipate + CoA | cytosol_2 | 1.2.4.2, 1.8.1.4, 2.3.1.61 | unknown gene | -

Subsystem: Tryptophan metabolism